Steroid biosynthesis in Yarrowia lipolytica CLIB122
Subsystem of importModel (LabFisUFV/lista-GEM), a genome-scale metabolic model of Yarrowia lipolytica CLIB122. It holds 25 reactions and 19 genes.

1. acyl-CoA:sterol acyltransferase (oleoyl-CoA:ergosterol), ER membrane (y000127), EC 2.3.1.26
   oleoyl-CoA + ergosterol ⇌ CoA + ergosteryl oleate  (endoplasmic reticulum membrane)
   Genes: YALI0F06578g
   Note: Reaction included due to orthology and bidirectional BLAST with S. cerevisiae gene, added by getModelFromHomology

2. acyl-CoA:sterol acyltransferase (palmitoleoyl-CoA:ergosterol), ER membrane (y000132), EC 2.3.1.26
   palmitoleoyl-CoA + ergosterol ⇌ CoA + ergosteryl palmitoleate  (endoplasmic reticulum membrane)
   Genes: YALI0F06578g
   Note: Reaction included due to orthology and bidirectional BLAST with S. cerevisiae gene, added by getModelFromHomology

3. C-s24 sterol reductase (y000244), EC 1.3.1.71
   ergosta-5,7,22,24(28)-tetraen-3beta-ol + H+ + NADPH → ergosterol + NADP(+)  (endoplasmic reticulum)
   Genes: YALI0D19206g
   Note: Reaction included due to orthology and bidirectional BLAST with S. cerevisiae gene, added by getModelFromHomology

4. lanosterol synthase (y000698), EC 5.4.99.7
   (S)-2,3-epoxysqualene → lanosterol  (cytoplasm)
   Genes: YALI0F04378g
   Note: Reaction included due to bidirectional BLAST with S. cerevisiae gene, added by getModelFromHomology

5. cytochrome P450 lanosterol 14-alpha-demethylase (NADP) (y000317), EC 1.14.13.70, 1.6.2.4
   2 H+ + lanosterol + 3 NADPH + 3 oxygen → 4,4-dimethyl-5alpha-cholesta-8,14,24-trien-3beta-ol + formate + 4 H2O + 3 NADP(+)  (cytoplasm)
   Genes: YALI0B05126g and YALI0D04422g
   Note: Reaction included due to bidirectional BLAST with S. cerevisiae gene, added by getModelFromHomology

6. C-14 sterol reductase (y000231), EC 1.3.1.70
   4,4-dimethyl-5alpha-cholesta-8,14,24-trien-3beta-ol + H+ + NADPH → 14-demethyllanosterol + NADP(+)  (cytoplasm)
   Genes: YALI0B23298g
   Note: Reaction included due to orthology and bidirectional BLAST with S. cerevisiae gene, added by getModelFromHomology

7. C-4 sterol methyl oxidase (4,4-dimethylzymosterol) (y000241), EC 1.14.13.72
   14-demethyllanosterol + 3 H+ + 3 NADPH + 3 oxygen → 4beta-methylzymosterol-4alpha-carboxylic acid + 4 H2O + 3 NADP(+)  (cytoplasm)
   Genes: YALI0F11297g
   Note: Reaction included due to bidirectional BLAST with S. cerevisiae gene, added by getModelFromHomology

8. C-3 sterol dehydrogenase (4-methylzymosterol) (y000235), EC 1.1.1.170
   4beta-methylzymosterol-4alpha-carboxylic acid + NAD → 3-dehydro-4-methylzymosterol + CO2 + H+ + NADH  (cytoplasm)
   Genes: YALI0C22165g
   Note: Reaction included due to orthology and bidirectional BLAST with S. cerevisiae gene, added by getModelFromHomology

9. C-3 sterol keto reductase (4-methylzymosterol) (y000236), EC 1.1.1.270
   3-dehydro-4-methylzymosterol + H+ + NADPH → 4alpha-methylzymosterol + NADP(+)  (cytoplasm)
   Genes: YALI0B17644g
   Note: Reaction included due to orthology and bidirectional BLAST with S. cerevisiae gene, added by getModelFromHomology

10. C-4 methyl sterol oxidase (y000238), EC 1.14.13.72
   4alpha-methylzymosterol + H+ + NADPH + oxygen → H2O + NADP(+) + zymosterol intermediate 1a  (cytoplasm)
   Genes: YALI0F11297g
   Note: Reaction included due to bidirectional BLAST with S. cerevisiae gene, added by getModelFromHomology

11. C-3 sterol dehydrogenase (y000234), EC 1.1.1.170
   NADP(+) + zymosterol intermediate 1c → CO2 + H+ + NADPH + zymosterol intermediate 2  (cytoplasm)
   Genes: YALI0C22165g
   Note: Reaction included due to orthology and bidirectional BLAST with S. cerevisiae gene, added by getModelFromHomology

12. C-3 sterol keto reductase (zymosterol) (y000237), EC 1.1.1.270
   H+ + NADPH + zymosterol intermediate 2 → NADP(+) + zymosterol  (cytoplasm)
   Genes: YALI0B17644g
   Note: Reaction included due to orthology and bidirectional BLAST with S. cerevisiae gene, added by getModelFromHomology

13. S-adenosyl-methionine delta-24-sterol-c-methyltransferase (y000986), EC 2.1.1.41
   S-adenosyl-L-methionine + zymosterol → fecosterol + H+ + S-adenosyl-L-homocysteine  (cytoplasm)
   Genes: YALI0F08701g
   Note: Reaction included due to orthology and bidirectional BLAST with S. cerevisiae gene, added by getModelFromHomology

14. C-8 sterol isomerase (y000243), EC 5.-.-.-
   fecosterol → episterol  (cytoplasm)
   Genes: YALI0B17204g or YALI0E32065g
   Note: Reaction included due to orthology and bidirectional BLAST with S. cerevisiae gene, added by getModelFromHomology

15. C-5 sterol desaturase (y000242), EC 1.14.19.20
   episterol + H+ + NADPH + oxygen → ergosta-5,7,24(28)-trien-3beta-ol + 2 H2O + NADP(+)  (cytoplasm)
   Genes: YALI0D20878g
   Note: Reaction included due to orthology and bidirectional BLAST with S. cerevisiae gene, added by getModelFromHomology

16. C-22 sterol desaturase (NADP) (y000233), EC 1.14.19.41
   ergosta-5,7,24(28)-trien-3beta-ol + H+ + NADPH + oxygen → ergosta-5,7,22,24(28)-tetraen-3beta-ol + 2 H2O + NADP(+)  (cytoplasm)
   Genes: YALI0A18062g
   Note: Reaction included due to orthology and bidirectional BLAST with S. cerevisiae gene, added by getModelFromHomology

17. C-4 methyl sterol oxidase (y000239), EC 1.14.13.72
   H+ + NADPH + oxygen + zymosterol intermediate 1a → 2 H2O + NADP(+) + zymosterol intermediate 1b  (cytoplasm)
   Genes: YALI0F11297g
   Note: Reaction included due to bidirectional BLAST with S. cerevisiae gene, added by getModelFromHomology

18. C-4 methyl sterol oxidase (y000240), EC 1.14.13.72
   H+ + NADPH + oxygen + zymosterol intermediate 1b → H2O + NADP(+) + zymosterol intermediate 1c  (cytoplasm)
   Genes: YALI0F11297g
   Note: Reaction included due to bidirectional BLAST with S. cerevisiae gene, added by getModelFromHomology

19. squalene epoxidase (NAD) (y001010), EC 1.14.14.17
   H+ + NADH + oxygen + squalene → (S)-2,3-epoxysqualene + H2O + NAD  (endoplasmic reticulum)
   Genes: YALI0E15730g
   Note: Reaction included due to orthology and bidirectional BLAST with S. cerevisiae gene, added by getModelFromHomology

20. squalene epoxidase (NADP) (y001011), EC 1.14.14.17
   H+ + NADPH + oxygen + squalene → (S)-2,3-epoxysqualene + H2O + NADP(+)  (endoplasmic reticulum)
   Genes: YALI0E15730g
   Note: Reaction included due to orthology and bidirectional BLAST with S. cerevisiae gene, added by getModelFromHomology

21. squalene synthase (y001012), EC 2.5.1.21
   2 farnesyl diphosphate + H+ + NADPH → 2 diphosphate + NADP(+) + squalene  (cytoplasm)
   Genes: YALI0A10076g
   Note: Reaction included due to orthology and bidirectional BLAST with S. cerevisiae gene, added by getModelFromHomology

22. ergosteryl ester hydrolase (16:1), lipid particle (y003252), EC 3.1.1.13
   ergosteryl palmitoleate + H2O → ergosterol + H+ + palmitoleate  (lipid particle)
   Genes: YALI0E00528g or YALI0E32035g
   Note: Reaction included due to orthology and bidirectional BLAST with S. cerevisiae gene, added by getModelFromHomology

23. ergosteryl ester hydrolase (18:1), lipid particle (y003253), EC 3.1.1.13
   H2O + ergosteryl oleate → ergosterol + H+ + oleate  (lipid particle)
   Genes: YALI0E00528g or YALI0E32035g
   Note: Reaction included due to orthology and bidirectional BLAST with S. cerevisiae gene, added by getModelFromHomology

24. PC phospholipase A2, lipid particle (y103316), EC 3.1.1.3
   H2O + phosphatidylcholine → H+ + fatty acid + 1-acylglycerophosphocholine  (lipid particle)
   Genes: YALI0F10010g
   Note: Reaction included due to bidirectional BLAST with S. cerevisiae gene, collapsed lipid metabolism

25. PE phospholipase A2, lipid particle (y103324), EC 3.1.1.3
   H2O + phosphatidylethanolamine → H+ + fatty acid + 1-acylglycerophosphoethanolamine  (lipid particle)
   Genes: YALI0F10010g
   Note: Reaction included due to bidirectional BLAST with S. cerevisiae gene, collapsed lipid metabolism